Valine, leucine and isoleucine biosynthesis in Gardnerella vaginalis
Subsystem of 2702.457 (emmamglass/bacterialvaginosis_interactions), a genome-scale metabolic model of Gardnerella vaginalis. It holds 4 reactions and 3 genes.
The model file names no subsystems; reactions are grouped by the subsystem or pathway that their identifiers have in BiGG, VMH, KEGG or MetaCyc, so a group may be only a fragment of its pathway.
Identifiers like gva:HMPREF0424_1043 are KEGG genes, often of other species, which seem to stand in for this genome's matching genes.

- Pyruvate + H+ + 2-Oxobutyrate <-> CO2 + 2-Aceto-2-hydroxybutanoate in the cytosol. Acetolactate Synthase (EC 2.2.1.6), encoded by gva:HMPREF0424_1043.
- 2 Pyruvate + H+ -> CO2 + (2S)-2-hydroxy-2-methyl-3-oxobutanoate in the cytosol. (S)-2-acetolactate pyruvate-lyase (carboxylating) (EC 2.2.1.6, 4.1.3.18), encoded by gva:HMPREF0424_1043.
- Pyruvate + L-Valine <-> L-Alanine + 3-Methyl-2-oxobutanoate in the cytosol. Valine--Pyruvate Aminotransferase (EC 2.6.1.66), encoded by gva:HMPREF0424_1311 or gva:HMPREF0424_0819.
- (2R)-2,3-dihydroxy-3-methylbutanoate -> H2O + 3-Methyl-2-oxobutanoate in the cytosol. (R)-2,3-Dihydroxy-3-methylbutanoate hydro-lyase (EC 4.2.1.9), no gene assigned.

Genes: gva:HMPREF0424_1043, gva:HMPREF0424_1311, gva:HMPREF0424_0819